Glycolysis/gluconeogenesis in Enterococcus faecalis B653
Subsystem of AGORA2 Enterococcus faecalis B653, a genome-scale metabolic model of Enterococcus faecalis B653, version 2.01. It holds 32 reactions and 38 genes.

reaction | equation | compartment | EC | gene rule | PMID
6PHBG: 6-phospho-beta-glucosidase | Water + Salicin 6-phosphate → 2-(Hydroxymethyl)phenol + D-Glucose 6-phosphate | cytosol | 3.2.1.86 | WOQ_RS04375 or WOQ_RS04470 or WOQ_RS08150 or WOQ_RS04370 or WOQ_RS12820 or WOQ_RS09555 or WOQ_RS08960 or WOQ_RS09535 | -
G6PI: alpha-D-Glucose 6-phosphate ketol-isomerase | D-Glucose 6-phosphate ⇌ beta-D-glucose 6-phosphate | cytosol | 5.3.1.9 | WOQ_RS08985 | -
G6PI3: beta-D-Glucose 6-phosphate ketol-isomerase | beta-D-glucose 6-phosphate ⇌ D-Fructose 6-phosphate | cytosol | 5.3.1.9 | WOQ_RS08985 | -
PFK: Phosphofructokinase | ATP + D-Fructose 6-phosphate → ADP + D-Fructose 1,6-bisphosphate + proton | cytosol | 2.7.1.11 | 1169309.3.786_22.peg | -
FBA: Fructose-Bisphosphate Aldolase | D-Fructose 1,6-bisphosphate ⇌ Dihydroxyacetone phosphate + Glyceraldehyde 3-phosphate | cytosol | 4.1.2.13 | 1169309.3.905_5.peg | -
TPI: Triose-Phosphate Isomerase | Dihydroxyacetone phosphate ⇌ Glyceraldehyde 3-phosphate | cytosol | 5.3.1.1 | 1169309.3.1566_45.peg | -
GAPD: Glyceraldehyde-3-Phosphate Dehydrogenase | Glyceraldehyde 3-phosphate + Nicotinamide adenine dinucleotide + hydrogenphosphate ⇌ 3-Phospho-D-glyceroyl phosphate + proton + Nicotinamide adenine dinucleotide - reduced | cytosol | 1.2.1.12, 1.2.1.59 | - | -
PGK: Phosphoglycerate Kinase | 3-Phospho-D-glycerate + ATP ⇌ 3-Phospho-D-glyceroyl phosphate + ADP | cytosol | 2.7.2.3 | 1169309.3.1567_30.peg | -
FBP: Fructose-Bisphosphatase | D-Fructose 1,6-bisphosphate + Water → D-Fructose 6-phosphate + hydrogenphosphate | cytosol | 3.1.3.11 | 1169309.3.1163_9.peg | -
PGI: Glucose-6-Phosphate Isomerase | D-Glucose 6-phosphate ⇌ D-Fructose 6-phosphate | cytosol | 5.3.1.9 | 1169309.3.1147_27.peg | -
PGMT2: phosphoglucomutase | beta D-Glucose 1-phosphate ⇌ beta-D-glucose 6-phosphate | cytosol | 5.4.2.2 | WOQ_RS15825 or WOQ_RS06620 | -
PGMT: Phosphoglucomutase | D-Glucose 1-phosphate ⇌ D-Glucose 6-phosphate | cytosol | 5.4.2.2, 5.4.2.5, 5.4.2.8 | - | -
6PHBG2: Salicin 6 phosphate glucohydrolase | Water + Salicin 6-phosphate → 2-(Hydroxymethyl)phenol + beta-D-glucose 6-phosphate | cytosol | 3.2.1.86 | WOQ_RS08960 or WOQ_RS09535 or WOQ_RS09555 or WOQ_RS12820 or WOQ_RS04470 or WOQ_RS08150 or WOQ_RS04375 or WOQ_RS04370 | -
AB6PGH: Arbutin 6-phosphate glucohydrolase | Arbutin 6-phosphate + Water → D-Glucose 6-phosphate + Hydroquinone | cytosol | 3.2.1.86 | WOQ_RS04370 or WOQ_RS08150 or WOQ_RS04470 or WOQ_RS04375 or WOQ_RS12820 or WOQ_RS09535 or WOQ_RS08960 or WOQ_RS09555 | -
AB6PGH2: Arbutin 6-phosphate glucohydrolase | Arbutin 6-phosphate + Water → beta-D-glucose 6-phosphate + Hydroquinone | cytosol | 3.2.1.86 | WOQ_RS04370 or WOQ_RS04470 or WOQ_RS04375 or WOQ_RS08150 or WOQ_RS12820 or WOQ_RS09535 or WOQ_RS08960 or WOQ_RS09555 | -
ALCD2x: alcohol dehydrogenase (ethanol) | Ethanol + Nicotinamide adenine dinucleotide ⇌ Acetaldehyde + proton + Nicotinamide adenine dinucleotide - reduced | cytosol | 1.1.1.1, 1.1.1.71 | WOQ_RS10650 or WOQ_RS06350 or WOQ_RS09720 | -
ALDD2x: Aldehyde Dehydrogenase (Acetaldehyde, NAD) | Acetaldehyde + Water + Nicotinamide adenine dinucleotide → Acetate + 2 proton + Nicotinamide adenine dinucleotide - reduced | cytosol | 1.2.1.3, 1.2.1.5 | WOQ_RS16845 | -
ACS: Acetyl Coenzyme A Synthetase | Acetate + ATP + Coenzyme A → Acetyl-CoA + AMP + Diphosphate | cytosol | 6.2.1.1 | - | -
PDHbr: pyruvate dehydrogenase (dihydrolipoamide) reversible | S-Acetyldihydrolipoamide + Coenzyme A ⇌ Acetyl-CoA + dihydrolipoamide | cytosol | 2.3.1.12 | WOQ_RS08660 | -
PDHc: pyruvate dehydrogenase (dihydrolipoamide dehydrogenase) | dihydrolipoamide + Nicotinamide adenine dinucleotide → proton + lipoamide + Nicotinamide adenine dinucleotide - reduced | cytosol | 1.8.1.4 | WOQ_RS09840 or WOQ_RS08665 or WOQ_RS14815 | -
BGLA1: 6-phospho-beta-glucosidase | 6-Phospho-beta-D-glucosyl-(1,4)-D-glucose + Water → D-Glucose 6-phosphate + D-glucose | cytosol | 3.2.1.86 | WOQ_RS04370 or WOQ_RS04470 or WOQ_RS04375 or WOQ_RS08150 or WOQ_RS12820 or WOQ_RS09555 or WOQ_RS09535 or WOQ_RS08960 | -
GALM1r: aldose 1-epimerase (glucose), reversible | beta D-glucose ⇌ D-glucose | cytosol | 5.1.3.3 | WOQ_RS06615 or WOQ_RS07255 | -
HEX1: Hexokinase (D-Glucose:ATP) | ATP + D-glucose → ADP + D-Glucose 6-phosphate + proton | cytosol | 2.7.1.1, 2.7.1.2 | WOQ_RS13930 | -
ENO: Enolase | D-Glycerate 2-phosphate ⇌ Water + Phosphoenolpyruvate | cytosol | 4.2.1.11 | 1169309.3.1565_3.peg | -
PYK: Pyruvate Kinase | ADP + proton + Phosphoenolpyruvate → ATP + Pyruvate | cytosol | 2.7.1.40 | 1169309.3.787_36.peg | -
LDH_L: L-Lactate Dehydrogenase | L-lactate + Nicotinamide adenine dinucleotide ⇌ proton + Nicotinamide adenine dinucleotide - reduced + Pyruvate | cytosol | 1.1.1.27 | WOQ_RS05100 or WOQ_RS04240 | -
PPDK: Pyruvate,phosphate dikinase. | ATP + hydrogenphosphate + Pyruvate → AMP + proton + Phosphoenolpyruvate + Diphosphate | cytosol | 2.7.9.1 | WOQ_RS06970 | -
FRUK: fructose-1-phosphate kinase | ATP + D-Fructose 1-phosphate → ADP + D-Fructose 1,6-bisphosphate + proton | cytosol | 2.7.1.56 | (WOQ_RS05355 or WOQ_RS05475) and (WOQ_RS05355 or WOQ_RS10530) | -
HEXb: ATPD-glucose 6-phosphotransferase | ATP + beta D-glucose → ADP + beta-D-glucose 6-phosphate + proton | cytosol | 2.7.1.1 | WOQ_RS13930 | -
PFK_2: Phosphofructokinase | ATP + D-Tagatose 6-phosphate → ADP + proton + D-Tagatose 1,6-biphosphate | cytosol | 2.7.1.11 | ((WOQ_RS05475 or WOQ_RS05355) and (WOQ_RS10530 or WOQ_RS05355)) or WOQ_RS07070 | -
PGM: Phosphoglycerate Mutase | D-Glycerate 2-phosphate ⇌ 3-Phospho-D-glycerate | cytosol | 5.4.2.1, 5.4.2.11, 5.4.2.12 | 1169309.3.164_33.peg | -
r0392: D-Glyceraldehyde:NAD+ Oxidoreductase Ec:1.2.1.3 | D-Glyceraldehyde + Water + Nicotinamide adenine dinucleotide ⇌ D-glycerate + 2 proton + Nicotinamide adenine dinucleotide - reduced | cytosol | 1.2.1.3 | WOQ_RS16845 | -